One subsystem of AGORA2 Campylobacter coli 90 3, a genome-scale metabolic model of Campylobacter coli 90 3, version 2.01: 4 reactions and 2 genes.

1. Coniferyl aldehyde:NADP oxidoreductase
   Coniferaldehyde + H2O + NADP+ ⇌ Ferulate + 2 H+ + NADPH  (cytosol)
   Genes: CCO10_RS09100 or WP_002776103.1

2. Coniferyl aldehyde:NAD oxidoreductase
   Coniferaldehyde + H2O + NAD+ ⇌ Ferulate + 2 H+ + NADH  (cytosol)
   Genes: WP_002776103.1 or CCO10_RS09100

3. sinapoyl aldehyde:NADP oxidoreductase
   H2O + NADP+ + Sinapaldehyde ⇌ 2 H+ + NADPH + Sinapate  (cytosol)
   Genes: CCO10_RS09100 or WP_002776103.1

4. sinapoyl aldehyde:NAD oxidoreductase
   H2O + NAD+ + Sinapaldehyde ⇌ 2 H+ + NADH + Sinapate  (cytosol)
   Genes: WP_002776103.1 or CCO10_RS09100

Genes: CCO10_RS09100, WP_002776103.1

Subsystem: Phenylpropanoid biosynthesis